# Bacterial secretion system - Bordetella pertussis CS
KEGG pathway bpc03070
Organism: Bordetella pertussis CS (Prokaryotes > Bacteria > Betaproteobacteria > Bordetella)
Derived from the reference map by orthology, which does not show that the pathway is active here.
Class: Environmental Information Processing > Membrane transport

[Genes]
- cyaE (BPTD_0764): cyclolysin secretion protein [K12340]
- cyaD (BPTD_0763): cyclolysin secretion protein [K11003]
- cyaB (BPTD_0762): cyclolysin secretion ATP-binding protein [K11004]
- bscF (BPTD_2225): putative type III secretion protein [K03221]
- bscO (BPTD_2205): putative type III secretion protein [K04056]
- BPTD_2220: hypothetical protein [K04059]
- bscC (BPTD_2197): putative type III secretion protein [K03219]
- bopN (BPTD_2218): putative outer protein N [K04058]
- bscJ (BPTD_2209): putative type III secretion protein [K03222]
- bscR (BPTD_2202): type III secretion system protein [K03226]
- bscS (BPTD_2201): putative type III secretion protein [K03227]
- bscT (BPTD_2200): putative type III secretion protein [K03228]
- bscU (BPTD_2199): putative type III secretion protein [K03229]
- bcrD (BPTD_2222): putative type III secretion pore protein [K03230]
- bscN (BPTD_2206): type III secretion system ATPase [K03224; EC 7.4.2.8]
- bscQ (BPTD_2203): putative type III secretion protein [K03225]
- bscL (BPTD_2207): type III secretion system protein [K03223]
- secD (BPTD_1039): preprotein translocase subunit SecD [K03072]
- secF (BPTD_1038): preprotein translocase subunit SecF [K03074]
- secE (BPTD_0008): preprotein translocase subunit SecE [K03073]
- secG (BPTD_0801): preprotein translocase subunit SecG [K03075]
- secY (BPTD_3581): preprotein translocase subunit SecY [K03076]
- BPTD_1040: putative secreted protein [K03210]
- BPTD_0507: putative inner membrane protein translocase component YidC [K03217]
- secA (BPTD_2981): preprotein translocase subunit SecA [K03070; EC 7.4.2.8]
- ftsY (BPTD_3425): cell division protein [K03110]
- secB (BPTD_0611): preprotein translocase subunit SecB [K03071]
- ffh (BPTD_0077): signal recognition particle protein [K03106; EC 3.6.5.4]
- tatA (BPTD_3721): twin arginine translocase protein [K03116]
- tatB (BPTD_3722): Sec-independent protein translocase protein [K03117]
- tatC (BPTD_3723): putative Sec-independent protein translocase protein [K03118]
- BPTD_3735: putative secretion system protein [K03202]
